Nicotinate and nicotinamide metabolism in an organism or community that the file does not name
Subsystem of SRR9220556.asm1 (Gibbons-Lab/2021_microbiome_course_data), a genome-scale metabolic model of an organism or community that the file does not name. It holds 3 reactions and 2 genes.
The model file names no subsystems; reactions are grouped by the subsystem or pathway that their identifiers have in BiGG, VMH, KEGG or MetaCyc, so a group may be only a fragment of its pathway.

reaction | equation | compartment | EC | gene rule | PMID
ASPO2: L-aspartate oxidase | L-Aspartate + NAD+ => 2 H+ + Iminoaspartate + NADH | cytosol | 1.4.1.21 | k141_153_33 | -
ASPO2y: L-aspartate oxidase | L-Aspartate + NADP+ => 2 H+ + Iminoaspartate + NADPH | cytosol | 1.4.1.21 | k141_153_33 | -
NAPRT: NAPRTase (rev) | H+ + Nicotinate + 5-Phospho-alpha-D-ribose 1-diphosphate <=> Nicotinate D-ribonucleotide + Diphosphate | cytosol | 2.4.2.11 | k141_33_91 | -

Genes: k141_153_33, k141_33_91